AGORA2 Tyzzerella nov ERR171258: CoA synthesis
Organism: Tyzzerella nov ERR171258
8 reactions and 7 genes.

- apoprotein + CoA -> acyl carrier protein + H+ + adenosine 3,5-bismonophosphate(4-) in the cytosol. acyl-carrier protein synthase (EC 2.7.8.7), no gene assigned.
- 2-Dehydropantoate + H+ + NADPH <-> NADP+ + (R)-Pantoate in the cytosol. 2 dehydropantoate 2 reductase (EC 1.1.1.169), encoded by ERR171258.contigs.RAST.CDS.1044 or ERR171258.contigs.RAST.CDS.156.
- ATP + (R)-Pantothenate -> D-4-Phosphopantothenate + ADP + H+ in the cytosol. Pantothenate Kinase (EC 2.7.1.33), encoded by ERR171258.contigs.RAST.CDS.670 or ERR171258.contigs.RAST.CDS.1743.
- D-4-Phosphopantothenate + ATP + L-cysteine -> N-((R)-4-Phosphopantothenoyl)-L-cysteine + AMP + H+ + Diphosphate in the cytosol. Phosphopantothenate-Cysteine Ligase (EC 6.3.2.-, 6.3.2.5), encoded by ERR171258.contigs.RAST.CDS.672.
- N-((R)-4-Phosphopantothenoyl)-L-cysteine + H+ -> CO2 + Pantetheine 4-phosphate in the cytosol. Phosphopantothenoylcysteine Decarboxylase (EC 4.1.1.36), encoded by ERR171258.contigs.RAST.CDS.672 and ERR171258.contigs.RAST.CDS.672.
- ATP + H+ + Pantetheine 4-phosphate -> Dephospho-CoA + Diphosphate in the cytosol. Phosphopantetheine Adenylyltransferase (Ec 2.7.7.3), encoded by ERR171258.contigs.RAST.CDS.800.
- ATP + Dephospho-CoA -> ADP + CoA + H+ in the cytosol. Dephospho Coenzyme A Kinase (EC 2.7.1.24), encoded by ERR171258.contigs.RAST.CDS.2271.
- D-4-Phosphopantothenate + CTP + L-cysteine -> N-((R)-4-Phosphopantothenoyl)-L-cysteine + CMP + H+ + Diphosphate in the cytosol. (R)-4-Phosphopantothenate:L-Cysteine Ligase Ec:6.3.2.5, encoded by ERR171258.contigs.RAST.CDS.672.

Genes: ERR171258.contigs.RAST.CDS.2271, ERR171258.contigs.RAST.CDS.1044, ERR171258.contigs.RAST.CDS.156, ERR171258.contigs.RAST.CDS.670, ERR171258.contigs.RAST.CDS.1743, ERR171258.contigs.RAST.CDS.672, ERR171258.contigs.RAST.CDS.800